One subsystem of SRR9220652.asm1 (Gibbons-Lab/2021_microbiome_course_data), a genome-scale metabolic model of an organism or community that the file does not name: 10 reactions and 7 genes.
The model file names no subsystems; reactions are grouped by the subsystem or pathway that their identifiers have in BiGG, VMH, KEGG or MetaCyc, so a group may be only a fragment of its pathway.

1. Deoxycytidine kinase, EC 2.7.1.145, 2.7.1.213, 2.7.1.74
   ATP + Deoxycytidine -> ADP + DCMP + H+  (cytosol)
   Genes: k141_110_18
   Rhea 46040, 46041; KEGG R01666; MetaNetX MNXR95433

2. Deoxyinosine kinase
   ATP + Deoxyinosine -> ADP + DIMP C10H12N4O7P + H+  (cytosol)
   Genes: k141_5_23
   MetaNetX MNXR97464

3. NAD kinase  GTP, EC 2.7.1.23
   GTP + Nicotinamide adenine dinucleotide -> GDP + H+ + Nicotinamide adenine dinucleotide phosphate  (cytosol)
   Genes: k141_176_39
   MetaNetX MNXR101883

4. NAD kinase  dATP, EC 2.7.1.23
   DATP + Nicotinamide adenine dinucleotide -> DADP + H+ + Nicotinamide adenine dinucleotide phosphate  (cytosol)
   Genes: k141_176_39
   MetaNetX MNXR101884

5. NAD kinase  dGTP, EC 2.7.1.23
   DGTP + Nicotinamide adenine dinucleotide -> DGDP + H+ + Nicotinamide adenine dinucleotide phosphate  (cytosol)
   Genes: k141_176_39
   MetaNetX MNXR101885

6. NAD kinase  dCTP, EC 2.7.1.23
   DCTP + Nicotinamide adenine dinucleotide -> DCDP + H+ + Nicotinamide adenine dinucleotide phosphate  (cytosol)
   Genes: k141_176_39
   MetaNetX MNXR101886

7. NAD kinase  dTTP, EC 2.7.1.23
   DTTP + Nicotinamide adenine dinucleotide -> DTDP + H+ + Nicotinamide adenine dinucleotide phosphate  (cytosol)
   Genes: k141_176_39
   MetaNetX MNXR101887

8. Phosphoribosylformylglycinamidine synthase, EC 6.3.5.3
   ATP + N2-Formyl-N1-(5-phospho-D-ribosyl)glycinamide + L-Glutamine + H2O -> ADP + 2-(Formamido)-N1-(5-phospho-D-ribosyl)acetamidine + L-Glutamate + 2 H+ + Phosphate  (cytosol)
   Genes: k141_40_67 and k141_40_68 and k141_40_69
   Rhea 17129, 17130; MetaNetX MNXR138721

9. Phosphoribosylaminoimidazole synthetase, EC 6.3.3.1
   ATP + 2-(Formamido)-N1-(5-phospho-D-ribosyl)acetamidine -> ADP + 5-amino-1-(5-phospho-D-ribosyl)imidazole + H+ + Phosphate  (cytosol)
   Genes: k141_40_65
   Rhea 23032, 23033; MetaNetX MNXR138720

10. Uricase, EC 1.7.3.3
   2 H2O + O2 + Urate -> Allantoin + CO2 + Hydrogen peroxide  (cytosol)
   Rhea 30651, 30652; MetaNetX MNXR105159

Genes: k141_110_18, k141_5_23, k141_176_39, k141_40_65, k141_40_67, k141_40_68, k141_40_69

Subsystem: Nucleotides and nucleic acids